One subsystem of blankName (saracardoso/Metabolic_Models), a genome-scale metabolic model of Homo sapiens: 4034 reactions and 586 genes (part 19 of 21).

3574. MAR06352
   deoxyuridine [extracellular] + Na+ [extracellular] => deoxyuridine [cytosol] + Na+ [cytosol]
   Genes: SLC28A2 or SLC28A1 or SLC28A3
   Evidence: PMID 12856181, 10772724 Closed in the default model.

3575. MAR08868
   deoxyuridine [cytosol] => deoxyuridine [nucleus] Closed in the default model.

3576. MAR06362
   deoxyuridine [extracellular] + 2 Na+ [extracellular] => deoxyuridine [cytosol] + 2 Na+ [cytosol]
   Genes: SLC28A3
   Evidence: PMID 12856181 Closed in the default model.

3577. MAR05013
   spermine [cytosol] <=> spermine [extracellular]
   Genes: SLC22A1
   Evidence: PMID 1526979

3578. Spermine Transport via Proton Antiport
   H+ [cytosol] + spermine [extracellular] => H+ [extracellular] + spermine [cytosol]
   Evidence: PMID 21749716 Closed in the default model.

3579. MAR05021
   ascorbate [extracellular] + Na+ [extracellular] => ascorbate [cytosol] + Na+ [cytosol]
   Genes: SLC23A2 or SLC23A1
   Evidence: PMID 14977409 Closed in the default model.

3580. MAR08618
   ascorbate [cytosol] <=> ascorbate [extracellular]

3581. MAR06275
   ascorbate [extracellular] + 2 Na+ [extracellular] => ascorbate [cytosol] + 2 Na+ [cytosol]
   Genes: SLC23A2 or SLC23A1
   Evidence: PMID 12845532 Closed in the default model.

3582. Transport of L-Ascorbate by Svct1 Or Svct2 Transporter
   ascorbate [extracellular] + ATP [cytosol] + H2O [cytosol] + 2 Na+ [extracellular] => ADP [cytosol] + ascorbate [cytosol] + H+ [cytosol] + 2 Na+ [cytosol] + Pi [cytosol]
   Genes: SLC23A2 or SLC23A1
   Evidence: PMID 18094143, 11396616, 17222174 Closed in the default model.

3583. MAR05035
   uridine [cytosol] => uridine [extracellular]
   Genes: SLC29A1 or SLC29A2
   Evidence: PMID 12838422, 12006583, 14747464, 16595656, 17187757, 17279066, 7479738 Closed in the default model.

3584. MAR06351
   Na+ [extracellular] + uridine [extracellular] => Na+ [cytosol] + uridine [cytosol]
   Genes: SLC28A2 or SLC28A1
   Evidence: PMID 12856181, 10772724 Closed in the default model.

3585. MAR07719
   uridine [cytosol] => uridine [mitochondria]
   Genes: SLC29A1 Closed in the default model.

3586. MAR08862
   uridine [cytosol] => uridine [nucleus] Closed in the default model.

3587. MAR07718
   uridine [cytosol] => uridine [lysosome]
   Genes: SLC29A3 Closed in the default model.

3588. Uridine Transport in via Proton Symport Reversible
   H+ [extracellular] + uridine [extracellular] <=> H+ [cytosol] + uridine [cytosol]
   Genes: SLC28A3

3589. MAR06358
   2 Na+ [extracellular] + uridine [extracellular] => 2 Na+ [cytosol] + uridine [cytosol]
   Genes: SLC28A3
   Evidence: PMID 12856181 Closed in the default model.

3590. MAR05039
   deoxyadenosine [extracellular] + Na+ [extracellular] => deoxyadenosine [cytosol] + Na+ [cytosol]
   Genes: SLC28A1
   Evidence: PMID 12856181, 10772724 Closed in the default model.

3591. MAR06367
   deoxyadenosine [cytosol] => deoxyadenosine [extracellular]
   Genes: SLC29A1 or SLC29A2
   Evidence: PMID 12838422, 12006583, 14747464, 16595656, 17187757, 17279066, 7479738 Closed in the default model.

3592. MAR06363
   deoxyadenosine [extracellular] + 2 Na+ [extracellular] => deoxyadenosine [cytosol] + 2 Na+ [cytosol]
   Genes: SLC28A3
   Evidence: PMID 12856181 Closed in the default model.

3593. MAR05040
   deoxycytidine [extracellular] + Na+ [extracellular] => deoxycytidine [cytosol] + Na+ [cytosol]
   Genes: SLC28A1
   Evidence: PMID 12856181, 10772724 Closed in the default model.

3594. MAR06368
   deoxycytidine [cytosol] <=> deoxycytidine [extracellular]
   Genes: SLC29A1 or SLC29A2
   Evidence: PMID 12838422, 12006583, 14747464, 16595656, 17187757, 17279066, 7479738

3595. MAR06364
   deoxycytidine [extracellular] + 2 Na+ [extracellular] => deoxycytidine [cytosol] + 2 Na+ [cytosol]
   Genes: SLC28A3
   Evidence: PMID 12856181 Closed in the default model.

3596. MAR08475
   deoxycytidine [cytosol] <=> deoxycytidine [mitochondria]
   Genes: SLC29A1 or SLC29A2
   Evidence: PMID 12838422, 12006583, 14747464, 16595656, 17187757, 17279066, 7479738

3597. MAR08476
   deoxycytidine [cytosol] => deoxycytidine [nucleus]
   Genes: SLC29A1 or SLC29A2
   Evidence: PMID 12838422, 12006583, 14747464, 16595656, 17187757, 17279066, 7479738 Closed in the default model.

3598. MAR05041
   deoxyguanosine [extracellular] + Na+ [extracellular] => deoxyguanosine [cytosol] + Na+ [cytosol]
   Genes: SLC28A2
   Evidence: PMID 12856181, 10772724 Closed in the default model.

3599. MAR06366
   deoxyguanosine [cytosol] => deoxyguanosine [extracellular]
   Genes: SLC29A1 or SLC29A2
   Evidence: PMID 12838422, 12006583, 14747464, 16595656, 17187757, 17279066, 7479738 Closed in the default model.

3600. MAR06359
   deoxyguanosine [extracellular] + 2 Na+ [extracellular] => deoxyguanosine [cytosol] + 2 Na+ [cytosol]
   Genes: SLC28A3
   Evidence: PMID 12856181 Closed in the default model.

3601. MAR04997
   deoxyguanosine [cytosol] => deoxyguanosine [mitochondria]
   Genes: SLC29A1 or SLC29A2
   Evidence: PMID 12006583, 16595656, 17187757, 3566277 Closed in the default model.

3602. MAR05444
   ATP [cytosol] + H2O [cytosol] + S-glutathionyl-2-4-dinitrobenzene [cytosol] => ADP [cytosol] + H+ [cytosol] + Pi [cytosol] + S-glutathionyl-2-4-dinitrobenzene [extracellular]
   Genes: ABCC5 Closed in the default model.

3603. MAR05445
   ATP [cytosol] + H2O [cytosol] + S-glutathionyl-ethacrynic acid [cytosol] => ADP [cytosol] + H+ [cytosol] + Pi [cytosol] + S-glutathionyl-ethacrynic acid [extracellular]
   Genes: ABCC5 Closed in the default model.

3604. MAR05987
   Fe2+ [extracellular] + H+ [extracellular] => Fe2+ [cytosol] + H+ [cytosol]
   Genes: SLC11A1 or SLC11A2 or SLC40A1
   Evidence: PMID 14530970

3605. MAR09197
   Fe2+ [cytosol] => Fe2+ [extracellular]
   Genes: SLC40A1

3606. MAR05420
   Fe2+ [cytosol] => Fe2+ [mitochondria]
   Genes: SLC25A37 or SLC25A28 Closed in the default model.

3607. Transport of Iron (Fe2+), Mitochondrial
   Fe2+ [cytosol] + H+ [inner mitochondria] => Fe2+ [mitochondria] + H+ [mitochondria]
   Evidence: PMID 10383398, 12755454 Closed in the default model.

3608. MAR05989
   H+ [extracellular] + zinc [extracellular] => H+ [cytosol] + zinc [cytosol]
   Genes: SLC7A6 or SLC39A14 or SLC11A2 or SLC39A8 or SLC39A5 or SLC39A6 or SLC39A3 or SLC39A1 or SLC39A4 or SLC39A2 or SLC39A10
   Evidence: PMID 14530970 Closed in the default model.

3609. MAR06370
   zinc [cytosol] => zinc [extracellular]
   Genes: SLC30A1
   Evidence: PMID 12748859 Closed in the default model.

3610. MAR06059
   H+ [extracellular] + thiamin [extracellular] => H+ [cytosol] + thiamin [cytosol]
   Genes: SLC19A2 or SLC19A3
   Evidence: PMID 14770311

3611. Transport of Thiamine
   ATP [cytosol] + H2O [cytosol] + thiamin [cytosol] => ADP [cytosol] + H+ [cytosol] + Pi [cytosol] + thiamin [extracellular]
   Evidence: PMID 10964259, 8254515 Closed in the default model.

3612. Thiamine Transprot (Passive - Red Blood Cell)
   thiamin [extracellular] => thiamin [cytosol]
   Evidence: PMID 21749716 Closed in the default model.

3613. Thiamine Transport in via Proton Antiport
   H+ [cytosol] + thiamin [extracellular] => H+ [extracellular] + thiamin [cytosol]
   Genes: SLC19A2 or SLC19A3 Closed in the default model.

3614. MAR06186
   HCO3- [cytosol] + prostaglandin D2 [extracellular] + S-glutathionyl-ethacrynic acid [cytosol] => HCO3- [extracellular] + prostaglandin D2 [cytosol] + S-glutathionyl-ethacrynic acid [extracellular]
   Genes: SLCO1B1
   Evidence: PMID 14579113, 11076396 Closed in the default model.

3615. MAR06200
   HCO3- [cytosol] + prostaglandin F2alpha [extracellular] + S-glutathionyl-2-4-dinitrobenzene [cytosol] => HCO3- [extracellular] + prostaglandin F2alpha [cytosol] + S-glutathionyl-2-4-dinitrobenzene [extracellular]
   Genes: SLCO1B1
   Evidence: PMID 14579113, 11076396 Closed in the default model.

3616. MAR06201
   HCO3- [cytosol] + prostaglandin F2alpha [extracellular] + S-glutathionyl-ethacrynic acid [cytosol] => HCO3- [extracellular] + prostaglandin F2alpha [cytosol] + S-glutathionyl-ethacrynic acid [extracellular]
   Genes: SLCO1B1
   Evidence: PMID 14579113, 11076396 Closed in the default model.

3617. MAR06354
   deoxyinosine [extracellular] + Na+ [extracellular] => deoxyinosine [cytosol] + Na+ [cytosol]
   Genes: SLC28A2 or SLC28A3
   Evidence: PMID 12856181, 10772724 Closed in the default model.

3618. MAR06369
   deoxyinosine [cytosol] => deoxyinosine [extracellular]
   Genes: SLC29A1 or SLC29A2
   Evidence: PMID 12838422, 12006583, 14747464, 16595656, 17187757, 17279066, 7479738 Closed in the default model.

3619. MAR06365
   deoxyinosine [extracellular] + 2 Na+ [extracellular] => deoxyinosine [cytosol] + 2 Na+ [cytosol]
   Genes: SLC28A3
   Evidence: PMID 12856181 Closed in the default model.

3620. MAR06991
   nitrite [cytosol] <=> nitrite [extracellular]

3621. Nitrite Dioxide Transport, Assumed Diffusion
   H+ [extracellular] + nitrite [extracellular] => H+ [cytosol] + nitrite [cytosol] Closed in the default model.

3622. MAR07629, EC 3.6.3.8
   ATP [cytosol] + 2 Ca2+ [cytosol] + H2O [cytosol] => ADP [cytosol] + 2 Ca2+ [extracellular] + H+ [cytosol] + Pi [cytosol]
   Genes: ATP2C1 or ATP2B4 or ATP2C2 or ATP2B3 or ATP2B1 or ATP2A3 or ATP2B2 or ATP2A2 or ATP2A1 Closed in the default model.

3623. Na+/Ca2+-NH4+ Antiport
   Ca2+ [extracellular] + 4 Na+ [cytosol] + NH4+ [extracellular] => Ca2+ [cytosol] + 4 Na+ [extracellular] + NH4+ [cytosol]
   Genes: SLC24A1 or SLC24A2
   Evidence: PMID 10484410, 10662833, 11294880, 12379639, 14770312, 9478004 Closed in the default model.

3624. MAR07630
   Ca2+ [cytosol] + 3 Na+ [extracellular] => Ca2+ [extracellular] + 3 Na+ [cytosol]
   Genes: SLC8A3 or SLC8A2 or SLC8A1 Closed in the default model.

3625. Calcium (Ca+2) Transport via Diffusion (Extracellular to Cytosol)
   Ca2+ [extracellular] => Ca2+ [cytosol]
   Evidence: PMID 21749716 Closed in the default model.

3626. MAR07631
   Ca2+ [cytosol] + K+ [cytosol] + 4 Na+ [extracellular] => Ca2+ [extracellular] + K+ [extracellular] + 4 Na+ [cytosol]
   Genes: SLC24A1 or SLC24A4 or SLC24A2 or SLC24A3 or SLC24A5 Closed in the default model.

3627. MAR07632
   Ca2+ [cytosol] + 4 Na+ [extracellular] + NH3 [cytosol] => Ca2+ [extracellular] + 4 Na+ [cytosol] + NH3 [extracellular]
   Genes: SLC24A1 or SLC24A2 Closed in the default model.

3628. Ca ATPase, EC 3.6.3.6
   ATP [cytosol] + Ca2+ [cytosol] + H2O [cytosol] => ADP [cytosol] + Ca2+ [extracellular] + H+ [extracellular] + Pi [cytosol]
   Genes: ATP2B4 or ATP2B3 or ATP2B1 or ATP2B2
   Evidence: PMID 7876199, 8396145 Closed in the default model.

3629. Transport of Homocarnosine
   Ca2+ [cytosol] + H+ [extracellular] + homocarnosine [cytosol] => Ca2+ [extracellular] + H+ [cytosol] + homocarnosine [extracellular]
   Evidence: PMID 24514908 Closed in the default model.

3630. MAR07639
   D-aspartate [extracellular] + H+ [extracellular] + K+ [cytosol] + 3 Na+ [extracellular] => D-aspartate [cytosol] + H+ [cytosol] + K+ [extracellular] + 3 Na+ [cytosol]
   Genes: SLC1A3 or SLC1A6 or SLC1A1 or SLC1A2 or SLC1A7 Closed in the default model.

3631. MAR07640
   D-aspartate [cytosol] <=> D-aspartate [peroxisome]

3632. D-Aspartate Transport, Extracellular
   D-aspartate [cytosol] <=> D-aspartate [extracellular]

3633. MAR07650
   ATP [cytosol] + estradiol-17beta 3-glucuronide [cytosol] + H2O [cytosol] => ADP [cytosol] + estradiol-17beta 3-glucuronide [extracellular] + H+ [cytosol] + Pi [cytosol]
   Genes: ABCC4

3634. MAR07651
   estradiol-17beta 3-glucuronide [extracellular] + HCO3- [cytosol] => estradiol-17beta 3-glucuronide [cytosol] + HCO3- [extracellular]
   Genes: SLCO1A2 or SLCO4A1 or SLCO1B3 or SLCO1B1 or SLCO1C1 Closed in the default model.

3635. MAR07649
   estradiol-17beta 3-glucuronide [cytosol] <=> estradiol-17beta 3-glucuronide [endoplasmic reticulum]
   Genes: SLCO1A2 or SLCO4A1 or SLCO1B3 or SLCO1B1 or SLCO1C1

3636. 17Beta-Estradiol 3-Glucosiduronic Acid Transport by ABCa8
   ATP [cytosol] + estradiol-17beta 3-glucuronide [extracellular] + H2O [cytosol] => ADP [cytosol] + estradiol-17beta 3-glucuronide [cytosol] + H+ [cytosol] + Pi [cytosol]
   Genes: ABCA8 Closed in the default model.

3637. MAR07666
   biotin [extracellular] + H+ [extracellular] => biotin [cytosol] + H+ [cytosol]
   Genes: SLC16A1 Closed in the default model.

3638. MAR07665
   biotin [cytosol] => biotin [nucleus] Closed in the default model.

3639. Release of Biotin Across the Basolatral Membrane
   biotin [cytosol] => biotin [extracellular]
   Evidence: PMID 1953660, 21749321 Closed in the default model.

3640. MAR07667
   ATP [cytosol] + biotin [extracellular] + H2O [cytosol] + 2 Na+ [extracellular] => ADP [cytosol] + biotin [cytosol] + H+ [cytosol] + 2 Na+ [cytosol] + Pi [cytosol]
   Genes: SLC5A6 Closed in the default model.

3641. MAR09609
   biotin [extracellular] + 2 Na+ [extracellular] => biotin [cytosol] + 2 Na+ [cytosol]
   Genes: SLC5A6 Closed in the default model.

3642. Biotin Transport via Sodium Symport
   ATP [cytosol] + biotin [extracellular] + H2O [cytosol] + Na+ [extracellular] => ADP [cytosol] + biotin [cytosol] + H+ [cytosol] + Na+ [cytosol] + Pi [cytosol]
   Genes: SLC5A6
   Evidence: PMID 10329687, 10334869, 12646417, 15561972, 9516450 Closed in the default model.

3643. Biotin Uptake (Antiport)
   biotin [extracellular] + H+ [cytosol] => biotin [cytosol] + H+ [extracellular]
   Genes: SLC19A3
   Evidence: PMID 14770311, 15623830

3644. MAR08015
   vitamin D3 [cytosol] => vitamin D3 [extracellular]

3645. MAR08076
   2 HCO3- [cytosol] + Na+ [cytosol] => 2 HCO3- [extracellular] + Na+ [extracellular]
   Genes: SLC4A7 or SLC4A4 or SLC4A9 or SLC4A5 Closed in the default model.

3646. MAR08077
   3 HCO3- [cytosol] + Na+ [cytosol] => 3 HCO3- [extracellular] + Na+ [extracellular]
   Genes: SLC4A7 or SLC4A4 or SLC4A9 or SLC4A5 Closed in the default model.

3647. MAR08364
   acetone [extracellular] + H+ [extracellular] => acetone [cytosol] + H+ [cytosol]
   Genes: SLC16A7 or SLC16A3 or SLC16A1 Closed in the default model.

3648. MAR08365
   acetone [cytosol] + H+ [inner mitochondria] => acetone [mitochondria] + H+ [mitochondria]
   Genes: SLC16A1 Closed in the default model.

3649. Free Diffusion
   acetone [mitochondria] => acetone [extracellular]
   Evidence: PMID 4358819

3650. MAR08635
   bilirubin [extracellular] + HCO3- [cytosol] => bilirubin [cytosol] + HCO3- [extracellular]
   Genes: SLCO1B1 Closed in the default model.

3651. MAR08922
   2 ATP [cytosol] + 2 H2O [cytosol] + 3 L-metanephrine [cytosol] => 2 ADP [cytosol] + 2 H+ [cytosol] + 3 L-metanephrine [extracellular] + 2 Pi [cytosol]

3652. Transport of Metanephrine
   L-metanephrine [extracellular] => L-metanephrine [cytosol]
   Evidence: PMID 24870542 Closed in the default model.

3653. Metanephrine Secretion via Secretory Vesicle (ATP Driven), EC 1.1.1.37
   ATP [cytosol] + H2O [cytosol] + L-metanephrine [cytosol] => ADP [cytosol] + H+ [cytosol] + L-metanephrine [extracellular] + Pi [cytosol] Closed in the default model.

3654. MAR08923
   ATP [cytosol] + H2O [cytosol] + phylloquinone [extracellular] => ADP [cytosol] + H+ [cytosol] + phylloquinone [cytosol] + Pi [cytosol] Closed in the default model.

3655. Transport of Vitamin K into Lymph
   phylloquinone [cytosol] => phylloquinone [extracellular]
   Evidence: PMID 18841274 Closed in the default model.

3656. MAR08929
   D-proline [extracellular] + H+ [extracellular] => D-proline [cytosol] + H+ [cytosol]
   Genes: SLC36A1 Closed in the default model.

3657. D-Proline Transport, Extracellular
   D-proline [cytosol] => D-proline [extracellular] Closed in the default model.

3658. MAR08932
   HCO3- [cytosol] + prostaglandin D2 [extracellular] => HCO3- [extracellular] + prostaglandin D2 [cytosol]
   Genes: SLCO2A1 Closed in the default model.

3659. MAR09178
   etiocholanolone [cytosol] <=> etiocholanolone [extracellular]

3660. MAR09180
   D-ornithine [cytosol] => D-ornithine [extracellular] Closed in the default model.

3661. Transport of Ornithine, Extracellular Space
   D-ornithine [cytosol] + H+ [extracellular] <=> D-ornithine [extracellular] + H+ [cytosol]
   Evidence: PMID 12807890

3662. MAR09195
   creatinine [cytosol] <=> creatinine [extracellular]
   Genes: SLC22A2

3663. MAR09619
   creatinine [extracellular] + H+ [extracellular] => creatinine [cytosol] + H+ [cytosol]
   Genes: SLC47A1 or SLC47A2 Closed in the default model.

3664. MAR09649
   coproporphyrin I [cytosol] <=> coproporphyrin I [extracellular]

3665. Transport by OATP1B Carriers into Extracellular Space
   coproporphyrin I [extracellular] + HCO3- [cytosol] => coproporphyrin I [cytosol] + HCO3- [extracellular]
   Genes: SLCO1B3 or SLCO1B1
   Evidence: PMID 26383540 Closed in the default model.

3666. Transport by Atb Binding Cassette Transporter ABCc2 into Extracellular Space, EC 3.6.3.44
   ATP [cytosol] + coproporphyrin I [cytosol] + H2O [cytosol] => ADP [cytosol] + coproporphyrin I [extracellular] + H+ [cytosol] + Pi [cytosol]
   Genes: ABCC2
   Evidence: PMID 19656454 Closed in the default model.

3667. MAR09650
   coproporphyrin III [cytosol] <=> coproporphyrin III [extracellular]

3668. Transport by OATP1B Carriers into Extracellular Space, EC 3.6.3.44
   coproporphyrin III [extracellular] + HCO3- [cytosol] => coproporphyrin III [cytosol] + HCO3- [extracellular]
   Genes: SLCO1B3 or SLCO1B1 or SLCO2B1
   Evidence: PMID 26383540 Closed in the default model.

3669. Transport by Atb Binding Cassette Transporter ABCc2 into Extracellular Space
   ATP [cytosol] + coproporphyrin III [cytosol] + H2O [cytosol] => ADP [cytosol] + coproporphyrin III [extracellular] + H+ [cytosol] + Pi [cytosol]
   Genes: ABCC2 or ABCB6
   Evidence: PMID 19656454, 25573285 Closed in the default model.

3670. MAR02116
   vitamin D3 [cytosol] + H+ [inner mitochondria] => H+ [mitochondria] + vitamin D3 [mitochondria]
   Genes: FOSL1 Closed in the default model.

3671. Vitamin D3 Transport from Mitochondria
   vitamin D3 [mitochondria] => vitamin D3 [cytosol] Closed in the default model.

3672. Vitamin D3 Transport in Mitochondria
   vitamin D3 [cytosol] => vitamin D3 [mitochondria] Closed in the default model.

3673. MAR02127
   calcitriol [cytosol] => calcitriol [mitochondria] Closed in the default model.

3674. MAR02141, EC 1.14.13.126
   calcitriol + H+ + NADPH + O2 => calcitetrol + H2O + NADP+  (mitochondria)
   Genes: CYP24A1 Closed in the default model.

3675. MAR04743
   5-aminolevulinate [cytosol] => 5-aminolevulinate [mitochondria] Closed in the default model.

3676. MAR06332
   ATP [mitochondria] + dADP [cytosol] => ATP [cytosol] + dADP [mitochondria]
   Genes: SLC25A19
   Evidence: PMID 14598172

3677. MAR07804
   dADP [mitochondria] + dCDP [cytosol] => dADP [cytosol] + dCDP [mitochondria]
   Genes: SLC25A19 Closed in the default model.

3678. MAR06335
   ADP [mitochondria] + dADP [cytosol] => ADP [cytosol] + dADP [mitochondria]
   Genes: SLC25A19
   Evidence: PMID 14598172 Closed in the default model.

3679. MAR07806
   dADP [mitochondria] + dGDP [cytosol] => dADP [cytosol] + dGDP [mitochondria]
   Genes: SLC25A19 Closed in the default model.

3680. MAR07812
   dADP [cytosol] + dUDP [mitochondria] => dADP [mitochondria] + dUDP [cytosol]
   Genes: SLC25A19 Closed in the default model.

3681. MAR07831
   dADP [mitochondria] + dUTP [cytosol] => dADP [cytosol] + dUTP [mitochondria]
   Genes: SLC25A19 Closed in the default model.

3682. MAR07820
   dADP [cytosol] + dTDP [mitochondria] => dADP [mitochondria] + dTDP [cytosol]
   Genes: SLC25A19 Closed in the default model.

3683. MAR07838
   dADP [mitochondria] + dTTP [cytosol] => dADP [cytosol] + dTTP [mitochondria]
   Genes: SLC25A19 Closed in the default model.

3684. MAR07844
   dADP [mitochondria] + dCTP [cytosol] => dADP [cytosol] + dCTP [mitochondria]
   Genes: SLC25A19 Closed in the default model.

3685. MAR07847
   dADP [mitochondria] + dGTP [cytosol] => dADP [cytosol] + dGTP [mitochondria]
   Genes: SLC25A19 Closed in the default model.

3686. MAR07854
   dADP [mitochondria] + dATP [cytosol] => dADP [cytosol] + dATP [mitochondria]
   Genes: SLC25A19 Closed in the default model.

3687. MAR07808
   dTDP [cytosol] + dUDP [mitochondria] => dTDP [mitochondria] + dUDP [cytosol]
   Genes: SLC25A19 Closed in the default model.

3688. MAR07818
   dGDP [cytosol] + dTDP [mitochondria] <=> dGDP [mitochondria] + dTDP [cytosol]
   Genes: SLC25A19

3689. MAR07829
   dGDP [mitochondria] + dUTP [cytosol] => dGDP [cytosol] + dUTP [mitochondria]
   Genes: SLC25A19 Closed in the default model.

3690. MAR06333
   ATP [mitochondria] + dGDP [cytosol] => ATP [cytosol] + dGDP [mitochondria]
   Genes: SLC25A19
   Evidence: PMID 14598172

3691. MAR07837
   dGDP [mitochondria] + dTTP [cytosol] => dGDP [cytosol] + dTTP [mitochondria]
   Genes: SLC25A19 Closed in the default model.

3692. MAR06336
   ADP [mitochondria] + dGDP [cytosol] => ADP [cytosol] + dGDP [mitochondria]
   Genes: SLC25A19
   Evidence: PMID 14598172 Closed in the default model.

3693. MAR07843
   dCTP [cytosol] + dGDP [mitochondria] => dCTP [mitochondria] + dGDP [cytosol]
   Genes: SLC25A19 Closed in the default model.

3694. MAR07810
   dGDP [cytosol] + dUDP [mitochondria] => dGDP [mitochondria] + dUDP [cytosol]
   Genes: SLC25A19 Closed in the default model.

3695. MAR07851
   dGDP [mitochondria] + dGTP [cytosol] => dGDP [cytosol] + dGTP [mitochondria]
   Genes: SLC25A19 Closed in the default model.

3696. MAR07824
   dCDP [mitochondria] + dGDP [cytosol] => dCDP [cytosol] + dGDP [mitochondria]
   Genes: SLC25A19 Closed in the default model.

3697. MAR07814
   dCDP [cytosol] + dUDP [mitochondria] => dCDP [mitochondria] + dUDP [cytosol]
   Genes: SLC25A19 Closed in the default model.

3698. MAR07830
   dATP [cytosol] + dCDP [mitochondria] => dATP [mitochondria] + dCDP [cytosol]
   Genes: SLC25A19 Closed in the default model.

3699. MAR07822
   dCDP [cytosol] + dTDP [mitochondria] => dCDP [mitochondria] + dTDP [cytosol]
   Genes: SLC25A19 Closed in the default model.

3700. MAR07832
   dCDP [mitochondria] + dUTP [cytosol] => dCDP [cytosol] + dUTP [mitochondria]
   Genes: SLC25A19 Closed in the default model.

3701. MAR07825
   ADP [mitochondria] + dCDP [cytosol] => ADP [cytosol] + dCDP [mitochondria]
   Genes: SLC25A19 Closed in the default model.

3702. MAR07840
   dCDP [mitochondria] + dTTP [cytosol] => dCDP [cytosol] + dTTP [mitochondria]
   Genes: SLC25A19 Closed in the default model.

3703. MAR07826
   ATP [mitochondria] + dCDP [cytosol] => ATP [cytosol] + dCDP [mitochondria]
   Genes: SLC25A19 Closed in the default model.

3704. MAR07841
   dCDP [mitochondria] + dCTP [cytosol] => dCDP [cytosol] + dCTP [mitochondria]
   Genes: SLC25A19 Closed in the default model.

3705. MAR07852
   dCDP [mitochondria] + dGTP [cytosol] => dCDP [cytosol] + dGTP [mitochondria]
   Genes: SLC25A19 Closed in the default model.

3706. MAR07815
   ATP [mitochondria] + dTDP [cytosol] => ATP [cytosol] + dTDP [mitochondria]
   Genes: SLC25A19 Closed in the default model.

3707. MAR07827
   dTDP [mitochondria] + dUTP [cytosol] => dTDP [cytosol] + dUTP [mitochondria]
   Genes: SLC25A19 Closed in the default model.

3708. MAR07816
   ADP [mitochondria] + dTDP [cytosol] => ADP [cytosol] + dTDP [mitochondria]
   Genes: SLC25A19 Closed in the default model.

3709. MAR07836
   dTDP [mitochondria] + dTTP [cytosol] => dTDP [cytosol] + dTTP [mitochondria]
   Genes: SLC25A19 Closed in the default model.

3710. MAR07856
   dTDP [cytosol] => dTDP [nucleus] Closed in the default model.

3711. MAR07848
   dATP [cytosol] + dTDP [mitochondria] => dATP [mitochondria] + dTDP [cytosol]
   Genes: SLC25A19 Closed in the default model.

3712. MAR07850
   dGTP [cytosol] + dTDP [mitochondria] => dGTP [mitochondria] + dTDP [cytosol]
   Genes: SLC25A19 Closed in the default model.

3713. MAR06334
   ATP [mitochondria] + dUDP [cytosol] => ATP [cytosol] + dUDP [mitochondria]
   Genes: SLC25A19
   Evidence: PMID 14598172 Closed in the default model.

3714. MAR07828
   dUDP [mitochondria] + dUTP [cytosol] => dUDP [cytosol] + dUTP [mitochondria]
   Genes: SLC25A19 Closed in the default model.

3715. MAR06337
   ADP [mitochondria] + dUDP [cytosol] => ADP [cytosol] + dUDP [mitochondria]
   Genes: SLC25A19
   Evidence: PMID 14598172 Closed in the default model.

3716. MAR07835
   dTTP [cytosol] + dUDP [mitochondria] => dTTP [mitochondria] + dUDP [cytosol]
   Genes: SLC25A19 Closed in the default model.

3717. MAR07858
   dUDP [cytosol] => dUDP [nucleus] Closed in the default model.

3718. MAR07839
   dATP [cytosol] + dUDP [mitochondria] => dATP [mitochondria] + dUDP [cytosol]
   Genes: SLC25A19 Closed in the default model.

3719. MAR07842
   dCTP [cytosol] + dUDP [mitochondria] => dCTP [mitochondria] + dUDP [cytosol]
   Genes: SLC25A19 Closed in the default model.

3720. MAR07849
   dGTP [cytosol] + dUDP [mitochondria] => dGTP [mitochondria] + dUDP [cytosol]
   Genes: SLC25A19 Closed in the default model.

3721. MAR07853
   dATP [cytosol] + dGDP [mitochondria] => dATP [mitochondria] + dGDP [cytosol]
   Genes: SLC25A19 Closed in the default model.

3722. MAR09179
   D-ornithine [cytosol] => D-ornithine [peroxisome] Closed in the default model.

3723. Transport of Ornithine, Peroxisomal
   D-ornithine [peroxisome] + H+ [cytosol] <=> D-ornithine [cytosol] + H+ [peroxisome]
   Evidence: PMID 12807890

3724. MAR05424
   N-acetylneuraminate [cytosol] <=> N-acetylneuraminate [nucleus]

3725. MAR08828
   PI pool [cytosol] <=> PI pool [nucleus]

3726. MAR08894
   GMP [cytosol] => GMP [nucleus] Closed in the default model.

3727. MAR07196
   H+ [cytosol] + N-acetylneuraminate [cytosol] <=> H+ [lysosome] + N-acetylneuraminate [lysosome]
   Genes: SLC17A5

3728. MAR07727
   GMP [cytosol] => GMP [lysosome] Closed in the default model.

3729. MAR07331
   GMP [cytosol] => GMP [Golgi apparatus] Closed in the default model.

3730. MAR07733
   GDP-L-fucose [cytosol] + GMP [Golgi apparatus] => GDP-L-fucose [Golgi apparatus] + GMP [cytosol]
   Genes: SLC35C1 Closed in the default model.

3731. MAR01672
   7alpha-hydroxycholest-4-en-3-one [cytosol] => 7alpha-hydroxycholest-4-en-3-one [endoplasmic reticulum]
   Evidence: PMID 12543708 Closed in the default model.

3732. Active Transport
   7alpha-hydroxycholest-4-en-3-one [endoplasmic reticulum] + ATP [endoplasmic reticulum] + H2O [endoplasmic reticulum] => 7alpha-hydroxycholest-4-en-3-one [cytosol] + ADP [endoplasmic reticulum] + H+ [endoplasmic reticulum] + Pi [endoplasmic reticulum]
   Evidence: PMID 12543708 Closed in the default model.

3733. Transport of 7Alpha-Hydroxycholest-4-En-3-One, Active Transport
   7alpha-hydroxycholest-4-en-3-one [cytosol] + ATP [cytosol] + H2O [cytosol] => ADP [cytosol] + H+ [cytosol] + Pi [cytosol] + 7alpha-hydroxycholest-4-en-3-one [extracellular]
   Genes: ABCB11 or ABCC3 or ABCC11
   Evidence: PMID 19498215 Closed in the default model.

3734. Transport of 7Alpha-Hydroxycholest-4-En-3-One, Sodium Symport
   7alpha-hydroxycholest-4-en-3-one [cytosol] + Na+ [cytosol] => Na+ [extracellular] + 7alpha-hydroxycholest-4-en-3-one [extracellular]
   Genes: SLC10A1
   Evidence: PMID 19498215 Closed in the default model.

3735. MAR05203
   apoB100 [cytosol] => apoB100 [endoplasmic reticulum]
   Evidence: PMID 12006608 Closed in the default model.

3736. MAR05211
   apoE [cytosol] => apoE [endoplasmic reticulum]
   Evidence: PMID 12006608 Closed in the default model.

3737. MAR09177
   etiocholanolone [cytosol] <=> etiocholanolone [endoplasmic reticulum]

3738. Transport of 3Alpha-Hydroxy-5Beta-Androstan-17-One, Endoplasmatic Reticulum
   ATP [cytosol] + etiocholanolone [endoplasmic reticulum] + H2O [cytosol] => ADP [cytosol] + etiocholanolone [cytosol] + H+ [cytosol] + Pi [cytosol]
   Evidence: PMID 15290871 Closed in the default model.

3739. Transport of 3Alpha-Hydroxy-5Beta-Androstan-17-One, Extracellular
   ATP [cytosol] + etiocholanolone [cytosol] + H2O [cytosol] => ADP [cytosol] + etiocholanolone [extracellular] + H+ [cytosol] + Pi [cytosol]
   Genes: ABCB1
   Evidence: PMID 15290871 Closed in the default model.

3740. Transport of Pristanoyl Coenzyme A, Peroxisomal
   Pristanoyl Coenzyme A [peroxisome] <=> Pristanoyl Coenzyme A [cytosol]

3741. Transport of Pristanoylcoa from Cytosol to Peroxisomes.
   ATP [cytosol] + H2O [cytosol] + Pristanoyl Coenzyme A [cytosol] => ADP [cytosol] + H+ [cytosol] + Pi [cytosol] + Pristanoyl Coenzyme A [peroxisome]
   Genes: ABCD3
   Evidence: PMID 11356164 Closed in the default model.

3742. Phosphatidylserine Flippase
   ATP [cytosol] + H2O [cytosol] + PS-LD pool [extracellular] => ADP [cytosol] + H+ [cytosol] + Pi [cytosol] + PS-LD pool [cytosol]
   Genes: ATP8A1 or ATP10A
   Evidence: PMID 10198212, 10856717, 11353404 Closed in the default model.

3743. Phosphatidylserine Flippase
   ATP [cytosol] + H2O [cytosol] + PS-LD pool [cytosol] => ADP [cytosol] + H+ [cytosol] + Pi [cytosol] + PS-LD pool [mitochondria]
   Genes: ATP8A1 or ATP10A
   Evidence: PMID 10198212, 10856717, 11353404 Closed in the default model.

3744. Transport of Phosphatidylserine, EC 2.7.8.8
   PS-LD pool [extracellular] <=> PS-LD pool [cytosol]

3745. Phosphatidylserine Transport by ABCa1
   ATP [cytosol] + H2O [cytosol] + PS-LD pool [cytosol] => ADP [cytosol] + H+ [cytosol] + Pi [cytosol] + PS-LD pool [extracellular]
   Genes: ABCA1 Closed in the default model.

3746. Cholesterol Ester Transporter
   cholesterol-ester pool [extracellular] => cholesterol-ester pool [cytosol]
   Evidence: PMID 12840657 Closed in the default model.

3747. Transport of Cholesterol Ester
   cholesterol-ester pool [cytosol] => cholesterol-ester pool [extracellular] Closed in the default model.

3748. Free Diffusion
   HCO3- [cytosol] <=> HCO3- [mitochondria]
   Evidence: PMID 911815

3749. Release of B12 by SIMPle Diffusion
   cobamide-coenzyme [cytosol] => cobamide-coenzyme [extracellular] Closed in the default model.

3750. Transport of Adenosylcobalamin into the Intestine
   cobamide-coenzyme [extracellular] => cobamide-coenzyme [cytosol]
   Genes: CUBN and CBLIF and AMN
   Evidence: PMID 19832808 Closed in the default model.

3751. Transport of Glycylproline by the Apical Pept1 Amino Acid Transporters
   H+ [extracellular] + Glycylproline [extracellular] => H+ [cytosol] + Glycylproline [cytosol]
   Genes: SLC15A1
   Evidence: PMID 7858848, 14965252, 14977407, 10330047 Closed in the default model.

3752. Transport of Glycylproline
   Glycylproline [cytosol] <=> Glycylproline [extracellular]
   Evidence: PMID 24870542

3753. Transport of Leucylleucine by the Apical Pept1 Amino Acid Transporters
   H+ [extracellular] + Leucylleucine [extracellular] => H+ [cytosol] + Leucylleucine [cytosol]
   Genes: SLC15A1
   Evidence: PMID 7858848, 14965252, 14977407, 10330047 Closed in the default model.

3754. Transport of Leucylleucine, Reversible
   Leucylleucine [cytosol] <=> Leucylleucine [extracellular]
   Evidence: PMID 24870542

3755. Transport of Prolylglycine by the Apical Pept1 Amino Acid Transporters
   H+ [extracellular] + L-Prolinylglycine [extracellular] => H+ [cytosol] + L-Prolinylglycine [cytosol]
   Genes: SLC15A1
   Evidence: PMID 7858848, 14965252, 14977407, 10330047 Closed in the default model.

3756. Transport of Prolylglycine
   L-Prolinylglycine [cytosol] => L-Prolinylglycine [extracellular]
   Evidence: PMID 24870542 Closed in the default model.

3757. Vitamin Transport by ABCa4
   ATP [cytosol] + H2O [cytosol] + retinal [extracellular] => ADP [cytosol] + H+ [cytosol] + Pi [cytosol] + retinal [cytosol]
   Genes: ABCA4 Closed in the default model.

3758. Transport of Retinal
   retinal [cytosol] <=> retinal [extracellular]
   Evidence: PMID 24870542

3759. Transport of O-Propanoylcarnitine
   Na+ [cytosol] + O-propanoylcarnitine [cytosol] => Na+ [extracellular] + O-propanoylcarnitine [extracellular]
   Genes: SLC22A5 Closed in the default model.

3760. Transport of O-Propanoylcarnitine
   O-propanoylcarnitine [extracellular] <=> O-propanoylcarnitine [cytosol]

3761. Transport of O-Propanoylcarnitine, Sodium Symport
   O-propanoylcarnitine [cytosol] => O-propanoylcarnitine [extracellular] Closed in the default model.

3762. Transport of 6Z,9Z-Octadecadienoylcarnitine
   (6Z,9Z)-octadecadienoylcarnitine [cytosol] + Na+ [cytosol] => Na+ [extracellular] + (6Z,9Z)-octadecadienoylcarnitine [extracellular]
   Genes: SLC22A5 Closed in the default model.

3763. Transport of 6Z,9Z-Octadecadienoylcarnitine
   (6Z,9Z)-octadecadienoylcarnitine [extracellular] <=> (6Z,9Z)-octadecadienoylcarnitine [cytosol]

3764. Transport of L-Oleoylcarnitine
   Na+ [cytosol] + octadecenoylcarnitine(5) [cytosol] => Na+ [extracellular] + octadecenoylcarnitine(5) [extracellular]
   Genes: SLC22A5 Closed in the default model.

3765. Transport of L-Oleoylcarnitine
   octadecenoylcarnitine(5) [extracellular] <=> octadecenoylcarnitine(5) [cytosol]

3766. Transport of O-Octadecanoyl-R-Carnitine
   Na+ [cytosol] + stearoylcarnitine [cytosol] => Na+ [extracellular] + stearoylcarnitine [extracellular]
   Genes: SLC22A5 Closed in the default model.

3767. Transport of O-Octadecanoyl-R-Carnitine
   stearoylcarnitine [extracellular] <=> stearoylcarnitine [cytosol]

3768. Transport of Palmitoleoyl-Carnitine
   Na+ [cytosol] + palmitoleoyl-carnitine [cytosol] => Na+ [extracellular] + palmitoleoyl-carnitine [extracellular]
   Genes: SLC22A5 Closed in the default model.

3769. Transport of Palmitoleoyl-Carnitine
   palmitoleoyl-carnitine [extracellular] => palmitoleoyl-carnitine [cytosol] Closed in the default model.

3770. Transport of Elaidic Carnitine, Sodium Symport, EC 3.1.1.4
   (9E)-octadecenoylcarnitine [cytosol] + Na+ [cytosol] => Na+ [extracellular] + (9E)-octadecenoylcarnitine [extracellular] Closed in the default model.

3771. Transport of Elaidic Carnitine
   (9E)-octadecenoylcarnitine [extracellular] => (9E)-octadecenoylcarnitine [cytosol] Closed in the default model.

3772. Transport of Elaidic Carnitine by Diffusion
   (9E)-octadecenoylcarnitine [cytosol] => (9E)-octadecenoylcarnitine [extracellular] Closed in the default model.

3773. Transport of Tetradecanoyl Carnitine, Sodium Symport, EC 3.1.1.4
   Na+ [cytosol] + tetradecenoylcarnitine(5) [cytosol] => Na+ [extracellular] + tetradecenoylcarnitine(5) [extracellular] Closed in the default model.

3774. Transport of Tetradecanoyl Carnitine
   tetradecenoylcarnitine(5) [extracellular] <=> tetradecenoylcarnitine(5) [cytosol]

3775. Transport of 12-Hydroperoxyeicosa-5, 8, 10, 14-Tetraenoate, by FATP, EC 3.1.1.4
   12(S)-HPETE [cytosol] + ATP [cytosol] + H2O [cytosol] => 12(S)-HPETE [extracellular] + ADP [cytosol] + H+ [cytosol] + Pi [cytosol]
   Evidence: PMID 9831619, 5555776, 23104810 Closed in the default model.

3776. Transport of 12-Hydroperoxyeicosa-5, 8, 10, 14-Tetraenoate, by Diffusion
   12(S)-HPETE [extracellular] => 12(S)-HPETE [cytosol]
   Evidence: PMID 17494091, 17164132, 8593700

3777. Transport of 15(S)-HPETE, Active Transport, EC 3.1.1.4
   15(S)-HPETE [cytosol] + ATP [cytosol] + H2O [cytosol] => ADP [cytosol] + H+ [cytosol] + Pi [cytosol] + 15(S)-HPETE [extracellular]
   Evidence: PMID 23104810 Closed in the default model.

3778. Transport of 15(S)-HPETE, Diffusion
   15(S)-HPETE [extracellular] => 15(S)-HPETE [cytosol]
   Evidence: PMID 17494091, 17164132, 8593700

3779. Transport of 5-Amino-4-Oxopentanoate, Proton Symport, EC 3.1.1.4
   5-aminolevulinate [cytosol] + 2 H+ [cytosol] <=> 2 H+ [extracellular] + 5-aminolevulinate [extracellular]
   Evidence: PMID 11752223

3780. 5-Aminolevulinate Transport in via Proton Symport
   H+ [extracellular] + 5-aminolevulinate [extracellular] => 5-aminolevulinate [cytosol] + H+ [cytosol]
   Evidence: PMID 21749716 Closed in the default model.

3781. Transport of 11, 12-EET, FATP
   11,12-EET [cytosol] + ATP [cytosol] + H2O [cytosol] => ADP [cytosol] + H+ [cytosol] + Pi [cytosol] + 11,12-EET [extracellular]
   Evidence: PMID 23104810 Closed in the default model.

3782. Transport of 11, 12-EET, Diffusion
   11,12-EET [extracellular] => 11,12-EET [cytosol]
   Evidence: PMID 17494091, 17164132, 8593700

3783. Transport of 14, 15-EET, Active Transport
   14,15-EET [cytosol] + ATP [cytosol] + H2O [cytosol] => ADP [cytosol] + H+ [cytosol] + Pi [cytosol] + 14,15-EET [extracellular]
   Evidence: PMID 9831619, 5555776, 23104810 Closed in the default model.

3784. Transport of 14, 15-EET, Diffusion
   14,15-EET [extracellular] => 14,15-EET [cytosol]
   Evidence: PMID 17494091, 17164132, 8593700

3785. Transport of 12S-HHT, FATP
   12(S)-HHT [cytosol] + ATP [cytosol] + H2O [cytosol] => ADP [cytosol] + H+ [cytosol] + Pi [cytosol] + 12(S)-HHT [extracellular]
   Evidence: PMID 24653705, 9831619, 5555776, 23104810

3786. Transport of 12S-HHT by Diffusion
   12(S)-HHT [extracellular] => 12(S)-HHT [cytosol]
   Evidence: PMID 17494091, 17164132, 8593700 Closed in the default model.

3787. Transport of 15-Hydroxy- (8Z, 11Z, 13E)-Eicosatrienoate, Active Transport
   15(S)-HETrE [cytosol] + ATP [cytosol] + H2O [cytosol] => ADP [cytosol] + H+ [cytosol] + Pi [cytosol] + 15(S)-HETrE [extracellular]
   Evidence: PMID 24653705, 9831619, 5555776, 23104810

3788. Transport of 15-Hydroxy- (8Z, 11Z, 13E)-Eicosatrienoate, Active
   ATP [cytosol] + H2O [cytosol] + 15(S)-HETrE [extracellular] => 15(S)-HETrE [cytosol] + ADP [cytosol] + H+ [cytosol] + Pi [cytosol]
   Genes: SLC27A5 or SLC27A6 or SLC27A1 or SLC27A2 or SLC27A3 or SLC27A4
   Evidence: PMID 16868315, 17901542, 16357361, 17495600 Closed in the default model.

3789. Transport of 15(S)-HEPE, Active Transport
   15(S)-HEPE [cytosol] + ATP [cytosol] + H2O [cytosol] => ADP [cytosol] + H+ [cytosol] + Pi [cytosol] + 15(S)-HEPE [extracellular]
   Evidence: PMID 24653705, 9831619, 5555776, 23104810

Subsystem: Transport reactions